Cardiolipin Biosynthesis CL(a-13:0/17:0/18:2(9Z,11Z)/i-21:0) (SMP0224250)

Organism: Homo sapiens
Category: Metabolite Pathway / Metabolic

Reactions among these elements:
1. Dihydroxyacetone phosphate + NADH => Glycerol 3-phosphate + NAD; catalyst: Glycerol-3-phosphate dehydrogenase [NAD(+)], cytoplasmic (GPD1)
2. Anteisotridecanoyl-CoA + Glycerol 3-phosphate => Coenzyme A + LysoPA(a-13:0/0:0); catalyst: Glycerol-3-phosphate acyltransferase (GPAM)

Proteins:
Glycerol-3-phosphate dehydrogenase [NAD(+)], cytoplasmic (GPD1, P21695); 1-Acyl-sn-glycerol-3-phosphate acyltransferase epsilon (AGPAT5, Q9NUQ2); Phosphatidate cytidylyltransferase 2 (CDS2, O95674); CDP-diacylglycerol--glycerol-3-phosphate 3-phosphatidyltransferase, mitochondrial (PGS1, Q32NB8); Phosphatidylglycerophosphatase and protein-tyrosine phosphatase 1 (PTPMT1, Q8WUK0); Cardiolipin synthase (CRLS1, Q9UJA2); Glycerol-3-phosphate acyltransferase

Genes in the diagram:
GPAM

Metabolites:
Anteisotridecanoyl-CoA; CDP-DG(18:2(9Z,11Z)/i-21:0); Coenzyme A; Cytidine monophosphate; Cytidine triphosphate; Dihydroxyacetone phosphate; Glycerol 3-phosphate; Heptadecanoyl-CoA; Hydrogen Ion; LysoPA(a-13:0/0:0); NAD; NADH; PG(16:0/16:0); Phosphate; Pyrophosphate; Water

Summary:
Cardiolipin (CL) is an important component of the inner mitochondrial membrane where it constitutes about 20% of the total lipid composition. It is essential for the optimal function of numerous enzymes that are involved in mitochondrial energy metabolism (Wikipedia). Cardiolipin biosynthesis occurs mainly in the mitochondria, but there also exists an alternative synthesis route for CDP-diacylglycerol that takes place in the endoplasmic reticulum. This second route may supplement this pathway. All membrane-localized enzymes are coloured dark green in the image. First, dihydroxyacetone phosphate (or glycerone phosphate) from glycolysis is used by the cytosolic enzyme glycerol-3-phosphate dehydrogenase [NAD(+)] to synthesize sn-glycerol 3-phosphate. Second, the mitochondrial outer membrane enzyme glycerol-3-phosphate acyltransferase esterifies an acyl-group to the sn-1 position of sn-glycerol 3-phosphate to form 1-acyl-sn-glycerol 3-phosphate (lysophosphatidic acid or LPA). Third, the enzyme 1-acyl-sn-glycerol-3-phosphate acyltransferase converts LPA into phosphatidic acid (PA or 1,2-diacyl-sn-glycerol 3-phosphate) by esterifying an acyl-group to the sn-2 position of the glycerol backbone. PA is then transferred to the inner mitochondrial membrane to continue cardiolipin synthesis. Fourth, magnesium-dependent phosphatidate cytidylyltransferase catalyzes the conversion of PA into CDP-diacylglycerol. Fifth, CDP-diacylglycerol--glycerol-3-phosphate 3-phosphatidyltransferase synthesizes phosphatidylglycerophosphate (PGP). Sixth, phosphatidylglycerophosphatase and protein-tyrosine phosphatase dephosphorylates PGP to form phosphatidylglycerol (PG). Last, cardiolipin synthase catalyzes the synthesis of cardiolipin by transferring a phosphatidyl group from a second CDP-diacylglycerol to PG. It requires a divalent metal cation cofactor.

References:
PMID 16678169, PMID 21173190, PMID 22409430, PMID 18238778, PMID 24549054, PMID 7772607, PMID 14702039, PMID 17974005